A KEGG organism pathway
Organism: Wolbachia endosymbiont of Drosophila ananassae (Prokaryotes > Bacteria > Alphaproteobacteria > Wolbachia)
The steps and any description are KEGG's general ones. This genome's genes are matched to them by orthology.

## Reactions
* Phenol => 4-Hydroxybenzoate. 4-Hydroxybenzoate <=> Phenol + CO2 (R01238, EC 4.1.1.61). Catalysed by flavin prenyltransferase: EA652_0387.

This pathway is Degradation of aromatic compounds - Wolbachia endosymbiont of Drosophila ananassae.
KEGG pathway wea01220
Class: Pathway map
